Heavy Metal Tolerance in an organism or community that the file does not name
Subsystem of 1357 (emmaatlls/git_repository_emma), a genome-scale metabolic model of an organism or community that the file does not name. It holds 4 reactions and 1 gene.
The model file names no subsystems; reactions are grouped by the subsystem or pathway that their identifiers have in BiGG, VMH, KEGG or MetaCyc, so a group may be only a fragment of its pathway.

1. Cadmium  Cd2  transport out via proton antiport  cytosolexternal (CD2t5)
   Cadmium [cytosol] + H+ [periplasm] → Cadmium [extracellular space] + H+ [cytosol]
   Genes: DGOLGJ_04605

2. Cadmium  Cd2  transport out via proton antiport  periplasmexternal (CD2t6)
   Cadmium [periplasm] + H+ [periplasm] → Cadmium [extracellular space] + H+ [cytosol]
   Genes: DGOLGJ_04605

3. Zinc  Zn2  transport out via proton antiport  cytosolexternal (ZN2t5)
   H+ [periplasm] + Zinc [cytosol] → H+ [cytosol] + Zinc [extracellular space]
   Genes: DGOLGJ_04605

4. Zinc  Zn2  transport out via proton antiport  periplasmexternal (ZN2t6)
   H+ [periplasm] + Zinc [periplasm] → H+ [cytosol] + Zinc [extracellular space]
   Genes: DGOLGJ_04605